blankName (saracardoso/Metabolic_Models): Glucocorticoid biosynthesis
Organism: Homo sapiens
11 reactions and 8 genes.

reaction | equation | compartment | EC | gene rule | PMID
MAR01979 | NAD+ + pregnenolone → H+ + NADH + pregn-5-ene-3,20-dione | cytosol | 1.1.1.145 | HSD3B1 or HSD3B2 | 2243100, 2770297, 1944309, 12832414 Closed in the default model.
MAR01980 | pregn-5-ene-3,20-dione → progesterone | cytosol | 5.3.3.1 | HSD3B1 or HSD3B2 | 2243100, 2770297, 1944309, 12832414 Closed in the default model.
MAR01981 | H+ + NADPH + O2 + progesterone → 17alpha-hydroxyprogesterone + H2O + NADP+ | cytosol | 1.14.99.9 | CYP17A1 | 10406467 Closed in the default model.
MAR01985 | 17alpha-hydroxyprogesterone + NADPH + O2 → 4-androstene-3,17-dione + acetate + H2O + NADP+ | cytosol | 1.14.99.- | CYP17A1 or BCO2 | 7578007, 10049998, 10049998, 7578007 Closed in the default model.
MAR01988 | 17alpha-hydroxyprogesterone + H+ + NADPH + O2 → 11-deoxycortisol + H2O + NADP+ | cytosol | 1.14.99.10 | CYP21A2 | 3487786, 3038528 Closed in the default model.
MAR01987 | 17alpha-hydroxyprogesterone + NADPH + O2 ⇌ 4-androstene-3,17-dione + acetate + H2O + NADP+ | endoplasmic reticulum | 1.14.99.- | CYP17A1 or BCO2 | 7578007, 10049998, 10049998, 7578007
MAR01995 | 11-deoxycortisol + H+ + NADPH + O2 → cortisol + H2O + NADP+ | mitochondria | 1.14.15.4 | CYP11B1 or CYP11B2 | 2592361, 1741400, 9536209 Closed in the default model.
MAR02000 | cortisol + H+ + 2 NADPH + O2 → 11beta-hydroxyandrost-4-ene-3,17-dione + acetate + 2 H2O + 2 NADP+ | mitochondria | 1.14.15.4, 1.14.99.- | CYP17A1 or CYP11B1 or CYP11B2 or BCO2 | 10049998
MAR01996 | cortisol + NADP+ → cortisone + H+ + NADPH | cytosol | 1.1.1.146 | HSD11B1 | 1885595
MAR01999 | cortisol + H+ + 2 NADPH + O2 → 11beta-hydroxyandrost-4-ene-3,17-dione + acetate + 2 H2O + 2 NADP+ | cytosol | 1.14.15.4, 1.14.99.9 | CYP17A1 or CYP11B1 or CYP11B2 or BCO2 | 10049998
MAR02001 | cortisol + H+ + 2 NADPH + O2 → 11beta-hydroxyandrost-4-ene-3,17-dione + acetate + 2 H2O + 2 NADP+ | endoplasmic reticulum | 1.14.15.4, 1.14.99.- | CYP17A1 or CYP11B1 or CYP11B2 or BCO2 | 10049998